Glycine Biosynthesis (SMP0391770)

Organism: Lautropia mirabilis ATCC 51599
Category: Metabolite Pathway / Metabolic
Propagated by homology from SMP0000828

Description
Glycine biosynthesis is dependent on L-serine. L-serine is enters the cell through transporters (serine / threonine:H+ symporter TdcC, serine/threonine: Na symporter , serine:H+ symporter SdaC) and then proceeds through reversible reaction with a tetrahydrofolic acid through a serine hydroxymethyltransferase enzyme in order to produce glycine, 5,10-methylene tetrahydrofolate and water. 5,10-methylene tetrahydrofolate is a major source of one-carbon units used in other metabolic pathways.